A KEGG organism pathway
Organism: Leptospira interrogans serovar Linhai (Prokaryotes > Bacteria > Spirochaetota > Leptospira)
Genes are placed on KEGG's reference pathway by orthology. The organism may not use every step.

## Interactions and regulation (reference wiring, genes placed by orthology)
* Key: -> activation, -| inhibition, => induced expression, =| repressed expression, --- binding, -+- dissociation, ..> indirect effect, -/- lost interaction, ... state change.
* Sulfate/Thiosulfate is linked to the complex of cysA + cysW + cysU (relation type not given)
* Orthophosphate is linked to pstS2/pstS1 (relation type not given)
* Lipopolysaccharide is linked to the complex of tagH + tagG (relation type not given)
* Lipoprotein is linked to the complex of LIL_10233 [lolD] + lolE1/lolE2 (relation type not given)
* Lipopolysaccharide is linked to the complex of yhbG + LIL_10411 [lptG] + LIL_11046 [lptF] (relation type not given)
* Heme is linked to the complex of ccmA2 + LIL_10687 [ccmB] + LIL_10688 [ccmC] (relation type not given)
* Phospholipid is linked to the complex of ttg2A + ttg2B + LIL_11982 [mlaD] (relation type not given)

## Genes
* sbp2 (LIL_11393): sulfate ABC transporter substrate-binding protein [K23163]
* sbp1 (LIL_11089): sulfate ABC transporter substrate-binding protein [K23163]
* cysU (LIL_11090): sulfate ABC transporter permease [K02046]
* cysW (LIL_11091): sulfate ABC transporter permease [K02047]
* cysA (LIL_11092): ABC transporter ATP-binding protein [K02045; EC 7.3.2.3]
* LIL_11982: MCE-like protein [K02067]
* ttg2B (LIL_11980): ABC transporter membrane protein [K02066]
* ttg2A (LIL_11981): ABC transporter ATP-binding protein [K02065]
* pstS2 (LIL_20284): phosphate-binding protein PstS [K02040]
* pstS1 (LIL_20243): phosphate-binding protein PstS [K02040]
* LIL_12618: nickel ABC transporter periplasmic protein OppA [K13893]
* LIL_13486: ABC transporter permease [K13894]
* LIL_13487: dipeptide ABC transporter permease [K13895]
* tagG (LIL_12424): ABC transporter membrane protein [K09690]
* tagH (LIL_12423): ABC transporter ATP-binding protein [K09691; EC 7.5.2.14]
* lolE1 (LIL_10232): ABC transporter permease [K09808]
* lolE2 (LIL_11195): ABC transporter permease [K09808]
* LIL_10233: lipoprotein releasing system LolD [K09810; EC 7.6.2.-]
* LIL_10688: heme exporter protein C [K02195]
* LIL_10687: heme exporter protein B [K02194]
* ccmA2 (LIL_10686): ABC transporter ATP-binding protein [K02193; EC 7.6.2.5]
* LIL_11046: hypothetical protein [K07091]
* LIL_10411: permease [K11720]
* yhbG (LIL_11664): ABC transporter ATP-binding protein [K06861; EC 7.5.2.5]
* mdlB2 (LIL_10536): multidrug ABC transporter ATPase/permease [K11085; EC 7.5.2.6]

The pathway described above: ABC transporters - Leptospira interrogans serovar Linhai
KEGG pathway lis02010
Class: Environmental Information Processing > Membrane transport

The ATP-binding cassette (ABC) transporters form one of the largest known protein families, and are widespread in bacteria, archaea, and eukaryotes. They couple ATP hydrolysis to active transport of a wide variety of substrates such as ions, sugars, lipids, sterols, peptides, proteins, and drugs. The structure of a prokaryotic ABC transporter usually consists of three components; typically two integral membrane proteins each having six transmembrane segments, two peripheral proteins that bind and hydrolyze ATP, and a periplasmic (or lipoprotein) substrate-binding protein. Many of the genes for the three components form operons as in fact observed in many bacterial and archaeal genomes. On the other hand, in a typical eukaryotic ABC transporter, the membrane spanning protein and the ATP-binding protein are fused, forming a multi-domain protein with the membrane-spanning domain (MSD) and the nucleotide-binding domain (NBD).
